One subsystem of Parageobacillus_toebii_MAG_03__testmultiplegenomes_RAST_fbamodel_SEED_model (TheMEMOLab/SalmonMicrobialGenomeAtlas_SMGA), a genome-scale metabolic model of Parageobacillus toebii: 4 reactions and 2 genes.
The model file names no subsystems; reactions are grouped by the subsystem or pathway that their identifiers have in BiGG, VMH, KEGG or MetaCyc, so a group may be only a fragment of its pathway.

1. carbamate hydro-lyase, EC 3.5.1.110, 4.2.1.104
   2 H+ + Carbamate -> CO2 + NH3  (cytosol_0)
   Genes: unknown gene

2. nitric oxide oxidized azurin oxidoreductase, EC 1.7.2.1
   H2O + NO + Oxidized azurin <-> 2 H+ + Nitrite + Reduced azurin  (cytosol_0)
   Genes: Parageobacillus_toebii_MAG_03__testmultiplegenomes.RAST.CDS.1988

3. nitric oxide ferricytochrome c oxidoreductase, EC 1.7.2.1
   H2O + Cytochrome c3+ + NO <-> 2 H+ + Nitrite + Cytochrome c2+  (cytosol_0)
   Genes: Parageobacillus_toebii_MAG_03__testmultiplegenomes.RAST.CDS.1988

4. ammonia NAD plus oxidoreductase, EC 1.7.1.10, 1.7.99.1
   H2O + NAD + NH3 <-> NADH + 2 H+ + Hydroxylamine  (cytosol_0)
   Genes: Parageobacillus_toebii_MAG_03__testmultiplegenomes.RAST.CDS.2831

Genes: Parageobacillus_toebii_MAG_03__testmultiplegenomes.RAST.CDS.1988, Parageobacillus_toebii_MAG_03__testmultiplegenomes.RAST.CDS.2831

Subsystem: Nitrogen metabolism